Ubiquinone Biosynthesis in an organism or community that the file does not name
Subsystem of Skeletal Muscle ['T3(81360)'] (ACabbia/tissueModels-distance), a genome-scale metabolic model of an organism or community that the file does not name. It holds 14 reactions and 4 genes.
The model file names no subsystems; reactions are grouped by the subsystem or pathway that their identifiers have in BiGG, VMH, KEGG or MetaCyc, so a group may be only a fragment of its pathway.

1. 3-(4-hydroxyphenyl-)lactate formation (34HPLFM), EC 1.1.1.222, 1.1.1.237
   3-(4-hydroxyphenyl)pyruvate + H+ + NADH(2-) → 3-(4-hydroxyphenyl)lactate + NAD(1-)  (mitochondrion)

2. 4-hydroxycinnamate formation (T4HCINNMFM), EC 4.2.1.-
   3-(4-hydroxyphenyl)lactate → trans-4-coumarate + H2O  (mitochondrion)

3. p-coumaroyl-CoA formation (COUCOAFm), EC 6.2.1.12
   trans-4-coumarate + ATP(4-) + coenzyme A(4-) → AMP(2-) + 4-coumaroyl-CoA(4-) + diphosphate(3-)  (mitochondrion)

4. 4-hydroxybenzoyl-CoA formation (4HBZCOAFm)
   coenzyme A(4-) + 4-coumaroyl-CoA(4-) + H2O + NAD(1-) → 4-hydroxybenoyl-CoA + acetyl-CoA(4-) + H+ + NADH(2-)  (mitochondrion)

5. 4-hydroxybenzoate formation (4HBZFm), EC 3.1.2.23
   4-hydroxybenoyl-CoA + H2O → 4-hydroxybenzoate + coenzyme A(4-) + H+  (mitochondrion)

6. Hydroxybenzoate Decaprenyltransferase (HBZOPT10m), EC 2.5.1.39
   4-hydroxybenzoate + all trans Decaprenyl diphosphate → 4-hydroxy-3-all-trans-decaprenylbenzoic acid + diphosphate(3-)  (mitochondrion)
   Genes: HGNC:25223

7. Hydroxylation of 3-Decaprenyl-4-hydroxybenzoate (NADH) (3DPHBH1)
   4-hydroxy-3-all-trans-decaprenylbenzoic acid + H+ + NADH(2-) + dioxygen → 3-decaprenyl-4,5-dihydroxybenzoic acid + H2O + NAD(1-)  (mitochondrion)

8. dihydroxydecaprenylbenzoate methyltransferase (DHDPBMTm)
   3-decaprenyl-4,5-dihydroxybenzoic acid + S-adenosyl-L-methionine → 3-decaprenyl-4-hydroxy-5-methoxybenzoic acid + S-adenosyl-L-homocysteine + H+  (mitochondrion)
   Genes: HGNC:18175

9. 3-Decaprenyl-4-hydroxy-5-methoxybenzoate  decarboxylation (DPHMBDCm), EC 4.1.1
   3-decaprenyl-4-hydroxy-5-methoxybenzoic acid + H+ → 2-decaprenyl-6-methoxyphenol + CO2  (mitochondrion)

10. Ubiquinone biosynthesis monooxgenase COQ6 (COQ6m)
   2-decaprenyl-6-methoxyphenol + dioxygen → 2-decaprenyl-6-methoxy-1,4-benzoquinone + H2O  (mitochondrion)
   Genes: HGNC:20233

11. Ubiquinone biosynthesis methyltransferase COQ5 (COQ5m)
   2-decaprenyl-6-methoxy-1,4-benzoquinone + S-adenosyl-L-methionine → 2-decaprenyl-6-methoxy-3-methyl-1,4-benzoquinone + S-adenosyl-L-homocysteine + H+  (mitochondrion)

12. Ubiquinone biosynthesis COQ7 (COQ7m)
   2-decaprenyl-6-methoxy-3-methyl-1,4-benzoquinone + H+ + NADPH(4-) + dioxygen → 2-decaprenyl-5-hydroxy-6-methoxy-3-methyl-1,4-benzoquinone + H2O + NADP(3-)  (mitochondrion)
   Genes: HGNC:2244

13. methyltransferase COQ3 (COQ3m)
   2-decaprenyl-5-hydroxy-6-methoxy-3-methyl-1,4-benzoquinone + S-adenosyl-L-methionine → S-adenosyl-L-homocysteine + H+ + coenzyme Q10  (mitochondrion)
   Genes: HGNC:18175

14. Hydroxylation of 3-Decaprenyl-4-hydroxybenzoate (NADPH) (3DPHBH2)
   4-hydroxy-3-all-trans-decaprenylbenzoic acid + H+ + NADPH(4-) + dioxygen → 3-decaprenyl-4,5-dihydroxybenzoic acid + H2O + NADP(3-)  (mitochondrion)

Genes: HGNC:18175, HGNC:20233, HGNC:2244, HGNC:25223